Vitamin B6 metabolism in Lacticaseibacillus casei 21/1
Subsystem of Lactobacillus casei 21/1 (Tjmoutinho/Lactobacillus), a genome-scale metabolic model of Lacticaseibacillus casei 21/1. It holds 8 reactions and 6 genes.
The model file names no subsystems; reactions are grouped by the subsystem or pathway that their identifiers have in BiGG, VMH, KEGG or MetaCyc, so a group may be only a fragment of its pathway.

reaction | equation | compartment | EC | gene rule | PMID
D-erythrose 4-phosphate:NAD+ oxidoreductase | H2O + NAD + D-Erythrose4-phosphate -> NADH + 2 H+ + 4-Phosphoerythronate | cytosol | 1.2.1.72 | 1051651_._3_._peg_._1449 or 1051651_._3_._peg_._968 | -
NAD-dependent threonine 4-phosphate dehydrogenase | NAD + 4-(Phosphonooxy)-threonine <-> NADH + H+ + 2-Amino-3-oxo-4-phosphonooxybutyrate | cytosol | 1.1.1.262 | 1051651_._3_._peg_._2817 or 1051651_._3_._peg_._2817 | -
rxn05116 | H+ + 2-Amino-3-oxo-4-phosphonooxybutyrate -> CO2 + 3-Amino-2-oxopropyl phosphate | cytosol | - | 1051651_._3_._peg_._2817 | -
ATP:pyridoxal 5'-phosphotransferase | ATP + Pyridoxal <-> ADP + Pyridoxal phosphate + H+ | cytosol | 2.7.1.35 | 1051651_._3_._peg_._620 or 1051651_._3_._peg_._2221 | -
O-Phospho-4-hydroxy-L-threonine phospho-lyase (adding water) | H2O + 4-(Phosphonooxy)-threonine -> Phosphate + 4-Hydroxy-L-threonine | cytosol | 4.2.3.1 | 1051651_._3_._peg_._2222 | -
ATP:pyridoxine 5'-phosphotransferase | ATP + Pyridoxol <-> ADP + H+ + Pyridoxine phosphate | cytosol | 2.7.1.-, 2.7.1.35 | 1051651_._3_._peg_._620 or 1051651_._3_._peg_._2221 | -
ATP:pyridoxal 5'-phosphotransferase | ATP + PM <-> ADP + H+ + Pyridoxamine phosphate | cytosol | 2.7.1.35 | 1051651_._3_._peg_._620 or 1051651_._3_._peg_._2221 | -
Pyridoxal 5-phosphate synthase | L-Glutamine + Glyceraldehyde3-phosphate + D-Ribulose5-phosphate -> 3 H2O + Phosphate + Pyridoxal phosphate + L-Glutamate + H+ | cytosol | - | - | -

Genes: 1051651_._3_._peg_._1449, 1051651_._3_._peg_._968, 1051651_._3_._peg_._2817, 1051651_._3_._peg_._620, 1051651_._3_._peg_._2221, 1051651_._3_._peg_._2222